Pentose and glucuronate interconversions in Streptococcus pneumoniae 6901 05
Subsystem of AGORA2 Streptococcus pneumoniae 6901 05, a genome-scale metabolic model of Streptococcus pneumoniae 6901 05, version 2.01. It holds 6 reactions and 4 genes.

- L-arabinitol + NADP+ <=> L-arabinose + H+ + NADPH in the cytosol. L-arabinitol:NADP oxidoreductase (EC 1.1.1.21), encoded by SPAR122_RS09805.
- L-arabinose <=> L-Ribulose in the cytosol. L-arabinose isomerase (EC 5.3.1.4), no gene assigned.
- 2-Dehydro-3-deoxy-D-gluconate + ATP => 2-Dehydro-3-deoxy-D-gluconate 6-phosphate + ADP + H+ in the cytosol. 2-dehydro-3-deoxygluconokinase (EC 2.7.1.178, 2.7.1.45), encoded by SPAR122_RS04745.
- L-Ribulose 5-phosphate <=> L-Xylulose 5-phosphate in the cytosol. L-ribulose-5-phosphate 3-epimerase (EC 5.1.3.22, 5.-.-.-), encoded by 760863.3.1894_38.peg.
- L-Ribulose 5-phosphate <=> D-xylulose 5-phosphate(2-) in the cytosol. L-ribulose-phosphate 4-epimerase (EC 5.1.3.4), encoded by SPAR122_RS12655.
- aldehydo-D-xylose <=> D-xylulose in the cytosol. xylose isomerase (EC 5.3.1.5), no gene assigned.